# ABC transporters - Bacillus cereus AH820
KEGG pathway bcu02010
Organism: Bacillus cereus AH820 (Prokaryotes > Bacteria > Bacilli > Bacillus)
Projected from a reference pathway through KEGG orthologs, so not all of it need apply to this organism.
Class: Environmental Information Processing > Membrane transport

Interactions and regulation (reference wiring, genes placed by orthology):
* Key: -> activation, -| inhibition, => induced expression, =| repressed expression, --- binding, -+- dissociation, ..> indirect effect, -/- lost interaction, ... state change.
* Orthophosphate is linked to the complex of pstB + pstA/BCAH820_0772 [pstA] + pstC/BCAH820_0771 [pstC] + phoX/BCAH820_0770 [pstS] (relation type not given)
* Orthophosphoric monoester is linked to the complex of BCAH820_3703 [phnC] + BCAH820_3701 [phnE]/BCAH820_3702 [phnE] + BCAH820_3704 [phnD] (relation type not given)
* Teichoic acid is linked to the complex of BCAH820_5360 [tagH] + BCAH820_5361 [tagG] (relation type not given)
* Alkanesulfonate is linked to the complex of BCAH820_2921 [ssuB] + BCAH820_2919 [ssuC] + BCAH820_2920 [ssuA] (relation type not given)
* 4-Amino-5-hydroxymethyl-2-methylpyrimidine/N-Formyl-4-amino-5-aminomethyl-2-methylpyrimidine is linked to the complex of BCAH820_0803 [thiZ] + BCAH820_0804 [thiX] + BCAH820_0805 [thiY] (relation type not given)
* L-Aspartate/L-Glutamate/L-Glutamine is linked to the complex of BCAH820_0697 [peb1A] + BCAH820_0698 [peb1B]/BCAH820_0699 [peb1B] + BCAH820_0696 [peb1C] (relation type not given)
* Hemine is linked to the complex of BCAH820_3253 [hrtA] + BCAH820_3254 [hrtB] (relation type not given)
* Bacitracin is linked to the complex of BCAH820_0315 [bcrA] + BCAH820_0314 [bcrB] (relation type not given)
* Spermidine/Putrescine is linked to the complex of potA + potB + potC + potD (relation type not given)
* Fe3+ is linked to the complex of BCAH820_1412 [afuC]/BCAH820_1785 [afuC] + BCAH820_1413 [afuB]/BCAH820_1787 [afuB] + BCAH820_1411 [afuA]/BCAH820_1786 [afuA]/BCAH820_5350 [afuA] (relation type not given)
* Molybdate is linked to the complex of modB + modA (relation type not given)
* L-Cystine is linked to the complex of BCAH820_0949 [tcyC] + BCAH820_0948 [tcyB] + BCAH820_0947 [tcyA] (relation type not given)
* Bacitracin is linked to the complex of BCAH820_4946 [bceA]/BCAH820_5201 [bceA] + BCAH820_4945 [bceB]/BCAH820_5202 [bceB] (relation type not given)
* L-Arginine/L-Lysine/L-Histidine is linked to the complex of BCAH820_4174 [artP] + BCAH820_4173 [artQ] + BCAH820_4172 [artR] (relation type not given)
* Maltose/Maltodextrin is linked to BCAH820_4035 [msmX] (relation type not given)
* Betaine/Choline/L-Proline is linked to the complex of proV2 + BCAH820_2792 [proW] + BCAH820_2794 [proX] (relation type not given)
* Betaine/Choline/L-Proline is linked to the complex of proV1 + BCAH820_2306 [opuC] (relation type not given)
* Galactose oligosaccharide/Cyclomaltodextrin/Maltodextrin is linked to the complex of BCAH820_4035 [msmX] + malD + malC + BCAH820_4032 [cycB] (relation type not given)
* L-Valine/L-Leucine/L-Isoleucine is linked to the complex of BCAH820_1969 [livF] + BCAH820_1968 [livG] + BCAH820_1971 [livM] + BCAH820_1970 [livH] + BCAH820_1967 [livK] (relation type not given)
* Melibiose/Raffinose/Isomaltotriose is linked to BCAH820_4035 [msmX] (relation type not given)
* Mannitol/D-Sorbitol is linked to BCAH820_4035 [msmX] (relation type not given)
* D-Methionine is linked to the complex of BCAH820_0195 [metN]/BCAH820_0343 [metN]/BCAH820_5092 [metN] + BCAH820_0194 [metI]/BCAH820_0344 [metI]/BCAH820_5091 [metI] + BCAH820_0196 [metQ] group (BCAH820_0196 [metQ], BCAH820_0345 [metQ], BCAH820_5089 [metQ], BCAH820_5090 [metQ]) (relation type not given)
* Sucrose/Maltose/alpha,alpha-Trehalose is linked to BCAH820_4035 [msmX] (relation type not given)
* Oligopeptide is linked to the complex of BCAH820_1265 [oppF] + BCAH820_1264 [oppD] + BCAH820_1263 [oppC] + BCAH820_1262 [oppB] + BCAH820_0209 [oppA] group (BCAH820_0209 [oppA], BCAH820_0214 [oppA], BCAH820_1261 [oppA], BCAH820_1873 [oppA], BCAH820_1905 [oppA], BCAH820_2073 [oppA], BCAH820_2854 [oppA], BCAH820_3591 [oppA], BCAH820_3595 [oppA], BCAH820_3596 [oppA], BCAH820_B0230 [oppA]) (relation type not given)
* Cellobiose is linked to BCAH820_4035 [msmX] (relation type not given)
* alpha-1,5-L-Arabinobiose/alpha-1,5-L-Arabinotriose/alpha-1,5-L-Arabinotetraose is linked to BCAH820_4035 [msmX] (relation type not given)
* Chitobiose is linked to BCAH820_4035 [msmX] (relation type not given)
* Fe(III)hydroxamate is linked to the complex of BCAH820_4641 [fhuD] + BCAH820_4642 [fhuB] (relation type not given)
* D-Glucose/D-Mannose is linked to BCAH820_4035 [msmX] (relation type not given)
* Adenosine/Inosine/Uridine is linked to the complex of BCAH820_3804 [bmpA] + BCAH820_3801 [nupC] + BCAH820_3803 [nupA] + BCAH820_3802 [nupB] (relation type not given)
* Zinc cation is linked to the complex of BCAH820_4303 [znuC] + BCAH820_4302 [znuB] + BCAH820_2066 [znuA]/BCAH820_B0278 [znuA] (relation type not given)
* AI-2/D-Ribose/D-Xylose is linked to the complex of rbsA + rbsC + rbsB (relation type not given)
* Biotin is linked to BCAH820_3640 [bioY]/BCAH820_5028 [bioY] (relation type not given)
* AI-2 is linked to the complex of BCAH820_2975 [lsrA] + BCAH820_2972 [lsrD] + BCAH820_2973 [lsrC] + BCAH820_2971 [lsrB] (relation type not given)
* Biotin is linked to the complex of BCAH820_0154 [ecfT]/BCAH820_2659 [ecfT]/BCAH820_3338 [ecfT] + BCAH820_0152 [ecfA1] + BCAH820_3640 [bioY]/BCAH820_5028 [bioY] + BCAH820_0153 [ecfA2] (relation type not given)
* sn-Glycerol 3-phosphate is linked to the complex of BCAH820_0622 [ugpC] + BCAH820_0624 [ugpE] + BCAH820_0623 [ugpA] + BCAH820_0625 [ugpB] (relation type not given)

Genes:
* BCAH820_2920: putative sulfonate ABC transporter, sulfonate-binding protein [K15553]
* BCAH820_2919: putative sulfonate ABC transporter, permease protein [K15554]
* BCAH820_2921: putative sulfonate ABC transporter, ATP-binding protein [K15555; EC 7.6.2.14]
* BCAH820_0805: putative ABC transporter, substrate-binding protein [K15598]
* BCAH820_0804: putative ABC transporter, permease protein [K15599]
* BCAH820_0803: ABC transporter, ATP-binding protein [K15600]
* modA (BCAH820_0221): molybdenum ABC transporter, molybdenum-binding protein [K02020]
* modB (BCAH820_0220): molybdate ABC transporter, permease protein [K02018]
* BCAH820_1411: putative iron compound ABC transporter, iron compound-binding protein [K02012]
* BCAH820_1786: putative ABC transporter, substrate-binding protein [K02012]
* BCAH820_5350: putative lipoprotein [K02012]
* BCAH820_1413: putative iron compound ABC transporter, permease protein [K02011]
* BCAH820_1787: putative ABC transporter, permease protein [K02011]
* BCAH820_1412: ABC transporter, ATP-binding protein [K02010; EC 7.2.2.7]
* BCAH820_1785: ABC transporter, ATP-binding protein [K02010; EC 7.2.2.7]
* potD (BCAH820_1378): spermidine/putrescine ABC transporter, spermidine/putrescine-binding protein [K11069]
* potC (BCAH820_1377): spermidine/putrescine ABC transporter, permease protein [K11070]
* potB (BCAH820_1376): spermidine/putrescine ABC transporter, permease protein [K11071]
* potA (BCAH820_1375): spermidine/putrescine ABC transporter, ATP-binding protein [K11072; EC 7.6.2.11]
* BCAH820_2794: putative glycine betaine/L-proline ABC transporter, glycine betaine/L-proline-binding protein [K02002]
* BCAH820_2792: glycine betaine/L-proline ABC transporter, permease protein [K02001]
* proV2 (BCAH820_2793): glycine betaine/L-proline ABC transporter, ATP-binding protein [K02000; EC 7.6.2.9]
* BCAH820_2306: glycine betaine/L-proline ABC transporter, permease and substrate-binding protein [K05845]
* proV1 (BCAH820_2305): glycine betaine/L-proline ABC transporter, ATP-binding protein [K05847; EC 7.6.2.9]
* BCAH820_4035: sugar ABC transporter, ATP-binding protein [K10112; EC 7.5.2.-]
* BCAH820_4032: putative maltosaccharide ABC transporter, maltosaccharide-binding protein [K15770]
* malC (BCAH820_4031): maltosaccharide ABC transporter, permease protein [K15771]
* malD (BCAH820_4030): maltosaccharide ABC transporter, permease protein [K15772]
* BCAH820_3804: lipoprotein, Bmp family [K07335]
* BCAH820_3802: sugar ABC transporter, permease protein [K23535]
* BCAH820_3801: sugar ABC transporter, permease protein [K23536]
* BCAH820_3803: sugar ABC transporter, ATP-binding protein [K23537]
* rbsB (BCAH820_0726): ribose ABC transporter, ribose-binding protein [K10439]
* rbsC (BCAH820_0725): ribose ABC transporter, permease protein [K10440]
* rbsA (BCAH820_0724): ribose ABC transporter, ATP-binding protein [K10441; EC 7.5.2.7]
* rbsD (BCAH820_0723): ribose ABC transporter protein [K06726; EC 5.4.99.62]
* BCAH820_0625: putative glycerol-3-phosphate ABC transporter, glycerol-3-phosphate-binding protein [K05813]
* BCAH820_0623: putative glycerol-3-phosphate ABC transporter, permease protein [K05814]
* BCAH820_0624: putative glycerol-3-phosphate ABC transporter, permease protein [K05815]
* BCAH820_0622: putative glycerol-3-phosphate ABC transporter, ATP-binding protein [K05816; EC 7.6.2.10]
* BCAH820_0770: putative phosphate ABC transporter, phosphate-binding protein [K02040]
* phoX (BCAH820_4292): phosphate ABC transporter, phosphate-binding protein [K02040]
* BCAH820_0771: putative phosphate ABC transporter, permease protein [K02037]
* pstC (BCAH820_4291): phosphate ABC transporter, permease protein [K02037]
* BCAH820_0772: putative phosphate ABC transporter, permease protein [K02038]
* pstA (BCAH820_4290): phosphate ABC transporter, permease protein [K02038]
* pstB (BCAH820_4289): phosphate ABC transporter, ATP-binding protein [K02036; EC 7.3.2.1]
* BCAH820_3704: putative phosphonate ABC transporter, phosphonate-binding protein [K02044]
* BCAH820_3701: phosphonate ABC transporter, permease protein [K02042]
* BCAH820_3702: phosphonate ABC transporter, permease protein [K02042]
* BCAH820_3703: phosphonate ABC transporter, ATP-binding protein [K02041; EC 7.3.2.2]
* BCAH820_0697: amino acid ABC transporter, amino acid-binding protein [K10039]
* BCAH820_0698: amino acid ABC transporter, permease protein [K10040]
* BCAH820_0699: amino acid ABC transporter, permease protein [K10040]
* BCAH820_0696: amino acid ABC transporter, ATP-binding protein [K10041; EC 7.4.2.1]
* BCAH820_0947: amino acid ABC transporter, amino acid-binding protein [K02424]
* BCAH820_0948: amino acid ABC transporter, permease protein [K10009]
* BCAH820_0949: amino acid ABC transporter, ATP-binding protein [K10010; EC 7.4.2.1]
* BCAH820_4174: amino acid ABC transporter, amino acid-binding protein [K23059]
* BCAH820_4173: amino acid ABC transporter, permease protein [K17077]
* BCAH820_4172: amino acid ABC transporter, ATP-binding protein [K23060; EC 7.4.2.1]
* BCAH820_1967: putative branched-chain amino acid ABC transporter, branched chain amino acid-binding protein [K01999]
* BCAH820_1970: branched-chain amino acid ABC transporter, permease protein [K01997]
* BCAH820_1971: branched-chain amino acid ABC transporter, permease protein [K01998]
* BCAH820_1968: branched-chain amino acid ABC transporter, ATP-binding protein [K01995]
* BCAH820_1969: branched-chain amino acid ABC transporter, ATP-binding protein [K01996]
* BCAH820_0196: putative ABC transporter, substrate-binding protein [K02073]
* BCAH820_0345: putative ABC transporter, substrate-binding protein [K02073]
* BCAH820_5089: putative ABC transporter, substrate-binding protein [K02073]
* BCAH820_5090: putative ABC transporter, substrate-binding protein [K02073]
* BCAH820_0194: ABC transporter, permease protein [K02072]
* BCAH820_0344: ABC transporter, permease protein [K02072]
* BCAH820_5091: ABC transporter, permease protein [K02072]
* BCAH820_0195: ABC transporter, ATP-binding protein [K02071]
* BCAH820_0343: ABC transporter, ATP-binding protein [K02071]
* BCAH820_5092: ABC transporter, ATP-binding protein [K02071]
* BCAH820_0209: oligopeptide ABC transporter, oligopeptide-binding protein [K15580]
* BCAH820_0214: putative oligopeptide ABC transporter, oligopeptide-binding protein [K15580]
* BCAH820_1261: putative oligopeptide ABC transporter, oligopeptide-binding protein [K15580]
* BCAH820_1873: putative oligopeptide ABC transporter, oligopeptide-binding protein [K15580]
* BCAH820_1905: putative oligopeptide ABC transporter, oligopeptide-binding protein [K15580]
* BCAH820_2073: putative oligopeptide ABC transporter, oligopeptide-binding protein [K15580]
* BCAH820_2854: putative oligopeptide ABC transporter, oligopeptide-binding protein [K15580]
* BCAH820_3591: oligopeptide ABC transporter, oligopeptide-binding protein [K15580]
* BCAH820_3595: putative oligopeptide ABC transporter, oligopeptide-binding protein [K15580]
* BCAH820_3596: oligopeptide transporter, periplasmic-binding protein [K15580]
* BCAH820_B0230: bacterial extracellular solute-binding protein, family 5 [K15580]
* BCAH820_1262: oligopeptide ABC transporter, permease protein [K15581]
* BCAH820_1263: oligopeptide ABC transporter, permease protein [K15582]
* BCAH820_1264: oligopeptide ABC transporter, ATP-binding protein [K15583]
* BCAH820_1265: oligopeptide ABC transporter, ATP-binding protein [K10823]
* BCAH820_4641: iron compound ABC transporter, iron compound-binding protein [K23227]
* BCAH820_4642: iron compound ABC transporter, permease protein [K23228]
* BCAH820_2066: putative adhesion lipoprotein [K09815]
* BCAH820_B0278: laminin-binding surface protein [K09815]
* BCAH820_4302: putative cation ABC transporter, permease protein [K09816]
* BCAH820_4303: putative cation ABC transporter, ATP-binding protein [K09817; EC 7.2.2.20]
* BCAH820_3640: bioY family protein [K03523]
* BCAH820_5028: bioY family protein [K03523]
* BCAH820_0154: cobalt transport protein [K16785]
* BCAH820_2659: cobalt transport protein [K16785]
* BCAH820_3338: ABC transporter, permease protein [K16785]
* BCAH820_0152: ABC transporter, ATP-binding protein [K16786; EC 7.-.-.-]
* BCAH820_0153: ABC transporter, ATP-binding protein [K16787; EC 7.-.-.-]
* BCAH820_2971: putative sugar ABC transporter, sugar-binding protein [K10555]
* BCAH820_2973: putative ribose ABC transporter, permease protein [K10556]
* BCAH820_2972: inner membrane ABC transporter permease protein YdeZ [K10557]
* BCAH820_2975: putative ribose ABC transporter, ATP-binding protein [K10558]
* BCAH820_5361: putative techoic acid ABC transporter, efflux permease [K09692]
* BCAH820_5360: techoic acid ABC transporter, ATP-binding protein [K09693; EC 7.5.2.4]
* BCAH820_3254: putative ABC transporter, permease protein [K09813]
* BCAH820_3253: ABC transporter, ATP-binding protein [K09814; EC 7.6.2.-]
* BCAH820_0314: putative bacitracin ABC transporter, permease protein [K19310]
* BCAH820_0315: putative bacitracin ABC transporter, ATP-binding protein [K19309]
* BCAH820_4945: efflux ABC transporter, permease protein [K11632]
* BCAH820_5202: ABC transporter, permease component [K11632]
* BCAH820_4946: efflux ABC transporter, ATP-binding protein [K11631]
* BCAH820_5201: bacitracin export ATP-binding protein BceA [K11631]
* ftsX (BCAH820_5271): cell division ABC transporter, permease protein FtsX [K09811]
* ftsE (BCAH820_5272): cell division ABC transporter, ATP-binding protein FtsE [K09812]
* BCAH820_4101: acetoin transport permease protein [K16919]
* BCAH820_4099: ABC transporter, ATP-binding protein [K16921]
* BCAH820_0945: ABC transporter, permease/ATP-binding protein [K18889]
* BCAH820_3696: ABC transporter, permease/ATP-binding protein [K18889]
* BCAH820_0946: ABC transporter, permease/ATP-binding protein [K18890]
* BCAH820_3695: ABC transporter, permease/ATP-binding protein [K18890]
* BCAH820_1990: ABC transporter, permease/ATP-binding protein [K18104; EC 7.6.2.2]
* BCAH820_2459: ABC transporter, permease/ATP-binding protein [K18887]
* BCAH820_2460: ABC transporter, permease/ATP-binding protein [K18888]
* BCAH820_1171: ABC transporter CbaT [K20344]
* BCAH820_1981: transport ATP-binding protein CydD [K16012]
* BCAH820_1980: transport ATP-binding protein CydC [K16013]
* BCAH820_2617: ABC transporter, ATP-binding protein [K18231]
* BCAH820_5266: putative macrolide efflux pump [K18231]
* BCAH820_2546: ABC transporter, ATP-binding protein [K19350]
